SRR9206252.asm1 (Gibbons-Lab/2021_microbiome_course_data): Purine metabolism
Organism: an organism or community that the file does not name
11 reactions and 7 genes.
The model file names no subsystems; reactions are grouped by the subsystem or pathway that their identifiers have in BiGG, VMH, KEGG or MetaCyc, so a group may be only a fragment of its pathway.

1. DGTP:pyruvate 2-O-phosphotransferase, cytosol, EC 2.7.1.40
   DGDP + H+ + Phosphoenolpyruvate => DGTP + Pyruvate  (cytosol)
   Genes: k141_35_57
   Rhea 30791, 30792; KEGG R01858; MetaNetX MNXR95613

2. ANTDR
   ATP + Reduced FMN => DATP + FMN C17H19N4O9P + H2O  (cytosol)
   Genes: k141_17_53

3. AP3S
   ADP + ATP + 4 H+ => P1,P3-Bis(5-adenosyl) triphosphate + Diphosphate  (cytosol)
   Genes: k141_154_169

4. TPHAP
   H2O + P1,P3-Bis(5-adenosyl) triphosphate => ADP + AMP + 5 H+  (cytosol)

5. ATAH_1
   Allantoate + H2O <=> (-)-Ureidoglycolate + Urea  (cytosol)

6. Deoxyguanosine kinase, EC 2.7.1.113, 2.7.1.145, 2.7.1.74
   ATP + Deoxyguanosine => ADP + DGMP + H+  (cytosol)
   Genes: k141_17_37
   Rhea 19201, 19202; KEGG R01967; MetaNetX MNXR97323

7. GDPDPKE
   ATP + GTP + 6 H+ => AMP + PppGpp  (cytosol)
   Genes: k141_110_20

8. PPGPPDPE
   H2O + PppGpp => GTP + 7 H+ + Diphosphate  (cytosol)
   Genes: k141_110_20

9. Nucleoside diphosphate kinase  ATPIDP, EC 2.7.4.6
   ATP + IDP <=> ADP + ITP  (cytosol)
   Genes: k141_23_14 or k141_47_48
   Rhea 30347, 30348; KEGG R00722; MetaNetX MNXR101941

10. RNTR2_2
   Reduced FMN + GTP => DGTP + FMN C17H19N4O9P + H2O  (cytosol)
   Genes: k141_17_53

11. DATP:pyruvate O2-phosphotransferase Purine metabolism EC:2.7.1.40
   DADP + H+ + Phosphoenolpyruvate => DATP + Pyruvate  (cytosol)
   Genes: k141_35_57
   Rhea 30727, 30728; KEGG R01138; MetaNetX MNXR97145

Genes: k141_35_57, k141_17_53, k141_154_169, k141_17_37, k141_110_20, k141_23_14, k141_47_48